One subsystem of Path2Models BMID000000141389, a genome-scale metabolic model of Desulfurispirillum indicum (strain ATCC BAA-1389 / S5): 26 reactions and 43 genes.
The model assigns no subsystems; reactions are grouped by the KEGG pathway of their KEGG reaction, so a group may be only a fragment of its pathway. Arrows are two-way because the pipeline did not curate directions.

reaction | equation | compartment | EC | gene rule | PMID
Ectoine hydro-lyase | H2O + ectoine zwitterion <-> N(4)-acetyl-L-2,4-diaminobutyric acid zwitterion | intracellular | 4.2.1.108 | Selin_1016 or MetaCyc_GHGZ_1036_MONOMER | -
L-2,4-diaminobutyrate acetyltransferase | H(+) + CoA + N(4)-acetyl-L-2,4-diaminobutyric acid zwitterion <-> acetyl-CoA(4-) + L-2,4-diazaniumylbutyrate | intracellular | 2.3.1.178 | Selin_1018 or MetaCyc_GHGZ_1038_MONOMER | -
L-2,4-diaminobutyrate:2-oxoglutarate 4-aminotransferase | 2-oxoglutarate + L-2,4-diazaniumylbutyrate <-> L-aspartate 4-semialdehyde + L-glutamate | intracellular | 2.6.1.-, 2.6.1.76 | Selin_1017 or MetaCyc_GHGZ_1037_MONOMER | -
L-Aspartate-4-semialdehyde:NADP+ oxidoreductase (phosphorylating) | H(+) + 4-phosphonato-L-aspartic acid(2-) + NADPH <-> L-aspartate 4-semialdehyde + NADP(+) + phosphate | intracellular | 1.2.1.11 | Selin_1291 or MetaCyc_GHGZ_1320_MONOMER | -
L-Homoserine:NAD+ oxidoreductase | H(+) + NADH(2-) + L-aspartate 4-semialdehyde <-> L-homoserine zwitterion + NAD(+) | intracellular | 1.1.1.3 | Selin_0814 | -
ATP:L-homoserine O-phosphotransferase | H(+) + O-phosphonato-L-homoserine(2-) + ADP <-> ATP + L-homoserine zwitterion | intracellular | 2.7.1.39 | Selin_2402 | -
L-homoserine:NADP+ oxidoreductase | H(+) + L-aspartate 4-semialdehyde + NADPH <-> L-homoserine zwitterion + NADP(+) | intracellular | 1.1.1.3 | Selin_0814 or MetaCyc_GHGZ_831_MONOMER | -
3-Phospho-D-glycerate:NAD+ 2-oxidoreductase | H(+) + NADH(2-) + 3-phospho-hydroxypyruvate <-> 3-phospho-D-glycerate + NAD(+) | intracellular | 1.1.1.95 | Selin_0361 or MetaCyc_GHGZ_180_MONOMER or MetaCyc_GHGZ_367_MONOMER | -
2-Phospho-D-glycerate 2,3-phosphomutase | 3-phospho-D-glycerate <-> 2-phospho-D-glycerate | intracellular | 5.4.2.1, 5.4.2.4 | Selin_0816 or Selin_1975 or Selin_2239 or MetaCyc_GHGZ_917_MONOMER or MetaCyc_GHGZ_2018_MONOMER or MetaCyc_GHGZ_833_MONOMER or MetaCyc_GHGZ_2287_MONOMER | -
dihydrolipoylprotein:NAD+ oxidoreductase | H(+) + NADH(2-) + lipoylprotein <-> dihydrolipoylprotein + NAD(+) | intracellular | 1.8.1.4 | Selin_0110 | -
S-aminomethyldihydrolipoylprotein:(6S)-tetrahydrofolate aminomethyltransferase (ammonia-forming) | NH4(+) + dihydrolipoylprotein + (6R)-5,10-methylenetetrahydrofolate <-> (6S)-5,6,7,8-tetrahydrofolate + S(8)-aminomethyldihydrolipoylprotein | intracellular | 2.1.2.10 | Selin_1095 | -
5,10-Methylenetetrahydrofolate:glycine hydroxymethyltransferase | (6R)-5,10-methylenetetrahydrofolate + H2O + glycine <-> L-serine + (6S)-5,6,7,8-tetrahydrofolate | intracellular | 2.1.2.1 | Selin_1095 or MetaCyc_GHGZ_1121_MONOMER | -
O-phospho-L-serine phosphohydrolase | H2O + O-phospho-L-serine <-> L-serine + phosphate | intracellular | 3.1.3.2, 3.1.3.26, 3.1.3.3, 3.1.3.8 | Selin_2402 or MetaCyc_GHGZ_2450_MONOMER | -
L-serine ammonia-lyase | NH4(+) + pyruvate <-> L-serine | intracellular | 4.2.1.13, 4.3.1.15, 4.3.1.17, 4.3.1.19 | Selin_1612 | -
CDP-diacylglycerol:L-serine 3-phosphatidyltransferase | H(+) + CMP + 3-sn-phosphatidyl-L-serine <-> a CDP-diacylglycerol + L-serine | intracellular | 2.7.8.8 | Selin_0296 or MetaCyc_GHGZ_301_MONOMER | -
L-serine hydro-lyase [adding 1-C-(indol-3-yl)glycerol 3-phosphate; L-tryptophan and glyceraldehyde-3-phosphate-forming] | H2O + D-glyceraldehyde 3-phosphate + L-tryptophan zwitterion <-> L-serine + (1S,2R)-1-C-(indol-3-yl)glycerol 3-phosphate(2-) | intracellular | 4.2.1.20 | Selin_0160 or Selin_1956 or Selin_2072 or MetaCyc_GHGZ_2115_MONOMER or MetaCyc_GHGZ_1999_MONOMER | -
L-Serine:glyoxylate aminotransferase | L-serine + glyoxylate <-> glycine + 3-hydroxypyruvate | intracellular | 2.6.1.45 | Selin_1095 | -
L-serine hydro-lyase (adding homocysteine; L-cystathionine-forming) | H2O + L-cystathionine dizwitterion <-> homocysteine zwitterion + L-serine | intracellular | 4.2.1.22 | MetaCyc_GHGZ_966_MONOMER or MetaCyc_GHGZ_2251_MONOMER | -
Trimethylaminoacetate:L-homosysteine S-methyltransferase | homocysteine zwitterion + betaine <-> N,N-dimethylglycine zwitterion + L-methionine zwitterion | intracellular | 2.1.1.5 | Selin_1001 or Selin_2015 | -
L-threonine:NAD+ oxidoreductase | 2 H(+) + NADH(2-) + L-2-amino-3-oxobutanoate <-> L-threonine zwitterion + NAD(+) | intracellular | 1.1.1.103 | MetaCyc_GHGZ_1323_MONOMER | -
L-threonine ammonia-lyase (2-oxobutanoate-forming) | NH4(+) + 2-oxobutanoate <-> L-threonine zwitterion | intracellular | 4.3.1.19 | Selin_1612 or MetaCyc_GHGZ_1645_MONOMER | -
O-phospho-L-homoserine phosphate-lyase (adding water;L-threonine-forming) | O-phosphonato-L-homoserine(2-) + H2O <-> L-threonine zwitterion + phosphate | intracellular | 4.2.3.1, 4.2.99.2 | Selin_0815 or MetaCyc_GHGZ_832_MONOMER | -
3-Phosphoserine:2-oxoglutarate aminotransferase | 2-oxoglutarate + O-phospho-L-serine <-> 3-phospho-hydroxypyruvate + L-glutamate | intracellular | 2.6.1.52 | - | -
ATP:L-aspartate 4-phosphotransferase | ATP + L-aspartate(1-) <-> 4-phosphonato-L-aspartic acid(2-) + ADP | intracellular | 2.7.2.4 | Selin_0817 or MetaCyc_GHGZ_834_MONOMER | -
L-cystathionine cysteine-lyase (deaminating; 2-oxobutanoate-forming) | H2O + L-cystathionine dizwitterion <-> NH4(+) + 2-oxobutanoate + L-cysteine zwitterion | intracellular | 4.4.1.1 | MetaCyc_GHGZ_966_MONOMER | -
aminoacetone:oxygen oxidoreductase(deaminating) | NH4(+) + hydrogen peroxide + methylglyoxal <-> ammonioacetone + H2O + dioxygen | intracellular | 1.4.3.21, 1.4.3.4 | - | -

Genes: Selin_0816, Selin_1975, Selin_2239, MetaCyc_GHGZ_917_MONOMER, MetaCyc_GHGZ_2018_MONOMER, MetaCyc_GHGZ_833_MONOMER, MetaCyc_GHGZ_2287_MONOMER, Selin_1016, MetaCyc_GHGZ_1036_MONOMER, Selin_1018, MetaCyc_GHGZ_1038_MONOMER, Selin_1017, MetaCyc_GHGZ_1037_MONOMER, Selin_0361, MetaCyc_GHGZ_180_MONOMER, MetaCyc_GHGZ_367_MONOMER, Selin_0817, MetaCyc_GHGZ_834_MONOMER, Selin_2402, MetaCyc_GHGZ_2450_MONOMER, Selin_1095, MetaCyc_GHGZ_1121_MONOMER, Selin_1612, MetaCyc_GHGZ_1645_MONOMER, Selin_0815, MetaCyc_GHGZ_832_MONOMER, Selin_1291, MetaCyc_GHGZ_1320_MONOMER, Selin_0814, MetaCyc_GHGZ_831_MONOMER, Selin_0110, Selin_0296, MetaCyc_GHGZ_301_MONOMER, Selin_0160, Selin_1956, Selin_2072, MetaCyc_GHGZ_2115_MONOMER, MetaCyc_GHGZ_1999_MONOMER, Selin_1001, Selin_2015, MetaCyc_GHGZ_1323_MONOMER, MetaCyc_GHGZ_966_MONOMER, MetaCyc_GHGZ_2251_MONOMER

Subsystem: Glycine, serine and threonine metabolism